One subsystem of LPL_RA1 (Devlin-Moyer/macaw), a genome-scale metabolic model of Lactiplantibacillus plantarum WCFS1: 17 reactions and 14 genes.

- H2O + NADP+ + 2,5-Dioxopentanoate <-> NADPH + 2-Oxoglutarate + H+ in the system. 2,5-dioxopentanoate:NADP+ 5-oxidoreductase (EC 1.2.1.3, 1.2.1.26), encoded by lp_0047.
- NAD+ + D-Ribitol 5-phosphate <-> NADH + H+ + D-Ribulose 5-phosphate in the system. D-Ribitol-5-phosphate:NAD+ 2-oxidoreductase (EC 1.1.1.137), encoded by lp_1817.
- NADP+ + D-Ribitol 5-phosphate <-> NADPH + H+ + D-Ribulose 5-phosphate in the system. D-Ribitol-5-phosphate:NADP+ 2-oxidoreductase (EC 1.1.1.137), encoded by lp_1817.
- ATP + D-Ribulose <-> ADP + D-Ribulose 5-phosphate in the system. ATP:D-ribulose 5-phosphotransferase (EC 2.7.1.16, 2.7.1.47), encoded by lp_3556.
- NAD+ + 2-Dehydro-3-deoxy-D-gluconate <-> NADH + H+ + (4S)-4,6-Dihydroxy-2,5-dioxohexanoate in the system. 2-Dehydro-3-deoxy-D-gluconate:NAD+ 5-oxidoreductase (EC 1.1.1.125, 1.1.1.127), encoded by lp_3033 or lp_3500 or lp_2764.
- L-Arabinose <-> L-Ribulose in the system. L-Arabinose aldose-ketose-isomerase (EC 5.3.1.4), encoded by lp_3554.
- ATP + L-Ribulose <-> ADP + L-Ribulose 5-phosphate in the system. ATP:L-ribulose 5-phosphotransferase (EC 2.7.1.16), encoded by lp_3556.
- L-Ribulose 5-phosphate <-> D-Xylulose 5-phosphate in the system. L-ribulose-5-phosphate 4-epimerase (EC 5.1.3.4), encoded by lp_3555.
- ATP + D-Xylulose <-> ADP + D-Xylulose 5-phosphate in the system. ATP:D-xylulose 5-phosphotransferase (EC 2.7.1.17), encoded by lp_1250.
- NAD+ + Ribitol <-> NADH + H+ + D-Ribulose in the system. Ribitol:NAD+ 2-oxidoreductase (EC 1.1.1.56), encoded by lp_3110.
- NAD+ + Xylitol <-> NADH + H+ + D-Xylulose in the system. xylitol:NAD+ 2-oxidoreductase (D-xylulose-forming) (EC 1.1.1.9, 1.1.1.14), encoded by lp_3545.
- ATP + L-Xylulose <-> ADP + L-Xylulose 5-phosphate in the system. ATP:L-xylulose 5-phosphotransferase (EC 2.7.1.53), encoded by lp_1250.
- ATP + L-Xylulose <-> ADP + L-Xylulose 1-phosphate in the system. ATP:L-xylulose 1-phosphotransferase (EC 2.7.1.5), encoded by lp_3595.
- L-Xylulose 1-phosphate <-> Glycerone phosphate + Glycolaldehyde in the system. L-xylulose 1-phosphate glycolaldehyde-lyase (glycerone-phosphate-forming) (EC 4.1.2.19), encoded by lp_3592.
- CTP + D-Ribitol 5-phosphate <-> Diphosphate + CDP-ribitol in the system. CTP:D-ribitol-5-phosphate cytidylyltransferase (EC 2.7.7.40), encoded by lp_1816.
- ATP + 3-Dehydro-L-gulonate -> ADP + 3-Dehydro-L-gulonate 6-phosphate in the system. ATP:3-dehydro-L-gulonate 6-phosphotransferase (EC 2.7.1.53), encoded by lp_1250.
- NAD+ + L-Gulonate <-> NADH + H+ + D-Fructuronate in the system. L-gulonate:NAD+ 5-oxidoreductase (EC 1.1.1.380), encoded by lp_3545.

Genes: lp_0047, lp_1817, lp_3556, lp_3033, lp_3500, lp_2764, lp_1250, lp_3554, lp_3592, lp_3110, lp_3545, lp_3595, lp_1816, lp_3555

Subsystem: Pentose and glucuronate interconversions